2702.92 (emmamglass/Gardnerella_Pangenome): genome-scale metabolic model of Gardnerella vaginalis
File 2702.92.sbml in the GitHub repository emmamglass/Gardnerella_Pangenome.

The model has 785 reactions, 865 metabolites and 509 genes. Metabolites by compartment: cytosol 820, extracellular 45.
The model file names no subsystems; reactions are grouped by the subsystem or pathway that their identifiers have in BiGG, VMH, KEGG or MetaCyc, so a group may be only a fragment of its pathway.

Subsystems (reactions, genes):
- Reactions with no subsystem: 98, 70
- Purine metabolism: 67, 73
- Exchange and demand reactions: 46, 0
- Transport: 44, 0
- Pyrimidine metabolism: 38, 52
- Fatty acid biosynthesis: 36, 7
- Aminoacyl-tRNA biosynthesis: 22, 23
- Glycolysis / Gluconeogenesis: 20, 32
- Metabolism of xenobiotics by cytochrome P450: 20, 2
- Pentose phosphate pathway: 17, 25
- Arginine and proline metabolism: 16, 12
- Cysteine and methionine metabolism: 15, 18
- Starch and sucrose metabolism: 15, 24
- Amino sugar and nucleotide sugar metabolism: 14, 14
- One carbon pool by folate: 14, 9
- Porphyrin and chlorophyll metabolism: 13, 14
- Phenylalanine, tyrosine and tryptophan biosynthesis: 12, 13
- Alanine, aspartate and glutamate metabolism: 12, 14
- Nicotinate and nicotinamide metabolism: 12, 14
- Folate biosynthesis: 11, 6
- Glycine, serine and threonine metabolism: 11, 12
- Thiamine metabolism: 9, 8
- Terpenoid backbone biosynthesis: 9, 6
- Peptidoglycan biosynthesis: 8, 12
- Galactose metabolism: 8, 18
- Pantothenate and CoA biosynthesis: 8, 7
- Fructose and mannose metabolism: 7, 7
- Ubiquinone and other terpenoid-quinone biosynthesis: 7, 4
- Pentose and glucuronate interconversions: 7, 7
- Drug metabolism - other enzymes: 6, 5
- Selenocompound metabolism: 6, 15
- Phenylalanine metabolism: 6, 10
- Glycerolipid metabolism: 6, 8
- Glycerophospholipid metabolism: 6, 6
- Streptomycin biosynthesis: 6, 11
- Propanoate metabolism: 5, 6
- Vitamin B6 metabolism: 5, 4
- Tyrosine metabolism: 5, 5
- Riboflavin metabolism: 4, 3
- Glyoxylate and dicarboxylate metabolism: 4, 4
- Aminobenzoate degradation: 4, 3
- Pyruvate metabolism: 4, 4
- Limonene and pinene degradation: 4, 1
- Drug metabolism - cytochrome P450: 4, 2
- Valine, leucine and isoleucine degradation: 4, 3
- Valine, leucine and isoleucine biosynthesis: 4, 3
- Inositol phosphate metabolism: 4, 1
- Primary bile acid biosynthesis: 4, 1
- Nitrogen metabolism: 3, 5
- Sphingolipid metabolism: 3, 6
- Lysine biosynthesis: 3, 6
- Carbon fixation in photosynthetic organisms: 3, 4
- D-Glutamine and D-glutamate metabolism: 3, 4
- Methane metabolism: 3, 3
- Cyanoamino acid metabolism: 2, 2
- D-Alanine metabolism: 2, 5
- Chloroalkane and chloroalkene degradation: 2, 3
- Fatty Acid Degradation: 2, 3
- Taurine and hypotaurine metabolism: 2, 2
- Glutathione metabolism: 2, 1
- Naphthalene degradation: 2, 2
- Butanoate metabolism: 2, 2
- Tryptophan metabolism: 2, 2
- Citrate cycle (TCA cycle): 2, 3
- Biotin metabolism: 2, 1
- superpathway of seleno-compound metabolism: 1, 2
- molybdenum cofactor biosynthesis: 1, 3
- Biosynthesis of unsaturated fatty acids: 1, 1
- base-degraded thiamine salvage: 1, 1
- Phenylpropanoid biosynthesis: 1, 2
- Fatty acid elongation: 1, 1
- Biosynthesis of ansamycins: 1, 2
- cyanate degradation: 1, 1
- Zeatin biosynthesis: 1, 1
- Glycosphingolipid biosynthesis - ganglio series: 1, 4
- Caprolactam degradation: 1, 1
- Nitrotoluene degradation: 1, 1
- S-methyl-5'-thioadenosine degradation III: 1, 1
- Histidine metabolism: 1, 1
- Styrene degradation: 1, 1
- lactose degradation II: 1, 3
- Sulfur metabolism: 1, 1
- Ascorbate and aldarate metabolism: 1, 1
- Steroid hormone biosynthesis: 1, 1
- glycerol degradation V: 1, 1
- Retinol metabolism: 1, 1
- enterobacterial common antigen biosynthesis: 1, 1
- Synthesis and degradation of ketone bodies: 1, 1
- Butirosin and neomycin biosynthesis: 1, 1
- Chlorocyclohexane and chlorobenzene degradation: 1, 1
- ribose phosphorylation: 1, 1
- phenazine-1-carboxylate biosynthesis: 1, 1
- lovastatin biosynthesis: 1, 0
- nitrate reduction II (assimilatory): 1, 0
- Biosynthesis of 12-, 14- and 16-membered macrolides: 1, 0
- L-methionine biosynthesis IV (archaea): 1, 0
- assimilatory sulfate reduction II: 1, 0
- superpathway of chorismate metabolism: 1, 0
- indolmycin biosynthesis: 1, 0
- superpathway of coenzyme A biosynthesis III (mammals): 1, 0
- hydrogen sulfide biosynthesis II (mammalian): 1, 0
- hydrogen production I: 1, 0
- iron reduction and absorption: 1, 0

Biomass reaction Biomass Reaction: 0.4 Protein biosynthesis + 0.15 RNA transcription + 0.05 DNA replication + 0.05 Lipid + 0.2 Cofactor Pool + 20 H2O + 20 ATP => Biomass + 20 ADP + 20 Phosphate